Pathway: Glyoxylate and dicarboxylate metabolism - Endozoicomonas sp. GU-1
KEGG pathway eng00630
Organism: Endozoicomonas sp. GU-1 (Prokaryotes > Bacteria > other Gammaproteobacteria > Endozoicomonas)
Derived from the reference map by orthology, which does not show that the pathway is active here.
Only part of this genome's gene assignments is listed here.
Class: Metabolism > Carbohydrate metabolism

## Glyoxylate cycle (module M00012, complete in this genome)
Step 1: Acetyl-CoA + Oxaloacetate <=> Citrate. Citrate + CoA <=> Acetyl-CoA + H2O + Oxaloacetate (R00351, EC 2.3.3.1, 2.3.3.5). Catalysed by citrate synthase: gltA (O2T12_16870); 2-methylcitrate synthase: prpC (O2T12_13955).
Step 2: Citrate <=> cis-Aconitate. Citrate <=> cis-Aconitate + H2O (R01325, EC 4.2.1.3). Catalysed by aconitate hydratase 2 / 2-methylisocitrate dehydratase: acnB (O2T12_14680).
Step 3: cis-Aconitate <=> Isocitrate. Isocitrate <=> cis-Aconitate + H2O (R01900, EC 4.2.1.3). Catalysed by aconitate hydratase 2 / 2-methylisocitrate dehydratase: acnB.
Step 4: Isocitrate => Glyoxylate. Isocitrate <=> Succinate + Glyoxylate (R00479, EC 4.1.3.1). Catalysed by isocitrate/methylisocitrate lyase: aceA (O2T12_13895).
Step 5: Acetyl-CoA + Glyoxylate <=> (S)-Malate. (S)-Malate + CoA <=> Acetyl-CoA + H2O + Glyoxylate (R00472, EC 2.3.3.9). Catalysed by malate synthase: O2T12_13875.
Step 6: (S)-Malate <=> Oxaloacetate. (S)-Malate + NAD+ <=> Oxaloacetate + NADH + H+ (R00342, EC 1.1.1.37). Catalysed by malate dehydrogenase: O2T12_05345.

## Further reactions
* Acetyl-CoA => Acetoacetyl-CoA. 2 Acetyl-CoA <=> CoA + Acetoacetyl-CoA (R00238, EC 2.3.1.9). Catalysed by acetyl-CoA C-acetyltransferase: O2T12_11455.
* (R)-3-Hydroxybutanoyl-CoA => Crotonoyl-CoA. (R)-3-Hydroxybutanoyl-CoA <=> Crotonoyl-CoA + H2O (R03027, EC 4.2.1.55). Catalysed by 3-hydroxybutyryl-CoA dehydratase: O2T12_06990.
* Glycine => L-Serine. 5,10-Methylenetetrahydrofolate + Glycine + H2O <=> Tetrahydrofolate + L-Serine (R00945, EC 2.1.2.1). Catalysed by glycine hydroxymethyltransferase: O2T12_06925.
* Glycine => Ammonia. Glycine + Tetrahydrofolate + NAD+ <=> 5,10-Methylenetetrahydrofolate + Ammonia + CO2 + NADH + H+ (R01221, EC 1.4.1.27). Catalysed by dihydrolipoyl dehydrogenase: lpdA (O2T12_16835); glycine cleavage system T protein (aminomethyltransferase): gcvT (O2T12_09255); glycine cleavage system H protein: gcvH (O2T12_01485).
* L-Glutamate => L-Glutamine. ATP + L-Glutamate + Ammonia <=> ADP + Orthophosphate + L-Glutamine (R00253, EC 6.3.1.2). Catalysed by glutamine synthetase: glnA (O2T12_04715), O2T12_08480.
* D-Glycerate => 2-Phospho-D-glycerate. D-Glycerate + ATP <=> 2-Phospho-D-glycerate + ADP (R08572, EC 2.7.1.165). Catalysed by glycerate 2-kinase: O2T12_16990.
* Acetate => Acetyl-CoA. ATP + Acetate + CoA <=> AMP + Diphosphate + Acetyl-CoA (R00235, EC 6.2.1.1). Catalysed by acetyl-CoA synthetase: acs (O2T12_10990).
* 4-Hydroxy-2-oxoglutarate <=> Pyruvate + Glyoxylate (R00470, EC 4.1.3.42). Catalysed by 2-dehydro-3-deoxyphosphogluconate aldolase / (4S)-4-hydroxy-2-oxoglutarate aldolase: O2T12_23815.
* N-Formylderivatives => Formate. 10-Formyltetrahydrofolate + H2O <=> Formate + Tetrahydrofolate (R00944, EC 3.5.1.10). Catalysed by formyltetrahydrofolate deformylase: purU (O2T12_00320).

## Modules complete in this genome
* Glyoxylate cycle (M00012)
